Cell Wall/Membrane/Envelope Metabolism in an organism or community that the file does not name
Subsystem of SRR9222296.asm1 (Gibbons-Lab/2021_microbiome_course_data), a genome-scale metabolic model of an organism or community that the file does not name. It holds 3 reactions and 3 genes.
The model file names no subsystems; reactions are grouped by the subsystem or pathway that their identifiers have in BiGG, VMH, KEGG or MetaCyc, so a group may be only a fragment of its pathway.

1. UDP-N-acetylglucosamine diphosphorylase (UAGDP_1)
   N-Acetyl-D-glucosamine 1-phosphate + UTP + H+ -> Diphosphate + UDP-N-acetyl-D-glucosamine  (cytosol)
   Genes: k79_79_18

2. UDP-N-acetylglucosamine 1-carboxyvinyltransferase (UAGCVT_1)
   Phosphoenolpyruvate + UDP-N-acetyl-D-glucosamine -> Phosphate + UDP-N-acetyl-3-O-(1-carboxyvinyl)-D-glucosamine  (cytosol)
   Genes: k79_37_49

3. UDP-N-acetylglucosamine-N-acetylmuramyl-(pentapeptide)pyrophosphoryl-undecaprenol N-acetylglucosamine transferase (UAGPT2_1)
   Undecaprenyl-diphospho-N-acetylmuramoyl-L-alanyl-gamma-D-glutamyl-L-lysyl-D-alanyl-D-alanine + UDP-N-acetyl-D-glucosamine <-> Undecaprenyl-diphospho-N-acetylmuramoyl-(N-acetylglucosamine)-L-alanyl-gamma-D-glutamyl-L-lysyl-D-alanyl-D-alanine + UDP + H+  (cytosol)
   Genes: k79_69_36

Genes: k79_37_49, k79_79_18, k79_69_36